Model Exported from COBRA Toolbox (hongzhonglu/yeast_GEM_multi_omics_analysis): Citrate cycle (TCA cycle)
Organism: Saccharomyces cerevisiae S288C
18 reactions and 24 genes.

reaction | equation | compartment | EC | gene rule | PMID
citrate to cis-aconitate(3-), cytoplasmic | citrate <=> cis-aconitate + H2O | cytoplasm | - | ACO1 | -
cis-aconitate(3-) to isocitrate | cis-aconitate + H2O <=> isocitrate | cytoplasm | - | ACO1 | -
fumarase, cytoplasmic | fumarate + H2O <=> (S)-malate | cytoplasm | - | FUM1 | -
malate dehydrogenase, cytoplasmic | (S)-malate + NAD <=> H+ + NADH + oxaloacetate | cytoplasm | - | MDH2 | -
malate dehydrogenase, peroxisomal | (S)-malate + NAD <=> H+ + NADH + oxaloacetate | cytoplasm | - | MDH3 | -
citrate synthase, peroxisomal | acetyl-CoA + H2O + oxaloacetate => citrate + CoA + H+ | cytoplasm | - | CIT2 | -
cis-aconitate(3-) to isocitrate | cis-aconitate + H2O <=> isocitrate | cytoplasm | - | ACO1 | -
isocitrate dehydrogenase (NAD+) | isocitrate + NAD => 2-oxoglutarate + CO2 + NADH | cytoplasm | - | IDH1 and IDH2 | -
oxoglutarate dehydrogenase (lipoamide) | 2-oxoglutarate + H+ + lipoamide => CO2 + S(8)-succinyldihydrolipoamide | cytoplasm | - | (KGD2 and LPD1 and KGD1 and KGD4) or (KGD2 and LPD1 and KGD1) | -
oxoglutarate dehydrogenase (dihydrolipoamide S-succinyltransferase) | CoA + S(8)-succinyldihydrolipoamide => dihydrolipoamide + succinyl-CoA | cytoplasm | - | (KGD2 and LPD1 and KGD1 and KGD4) or (KGD2 and LPD1 and KGD1) | -
succinate-CoA ligase (ADP-forming) | ADP + phosphate + succinyl-CoA => ATP + CoA + succinate | cytoplasm | - | LSC2 and LSC1 | -
fumarate reductase | FADH2 + fumarate <=> FAD + H+ + succinate | cytoplasm | - | FRD1 | -
succinate dehydrogenase (ubiquinone-6) | succinate + ubiquinone-6 <=> fumarate + ubiquinol-6 | cytoplasm | - | (SDH4 and SDH9 and SDH3 and SDH2) or (SDH4 and SDH3 and SDH1 and SDH2) or (SHH4 and SDH9 and SDH3 and SDH2) | -
fumarase | fumarate + H2O <=> (S)-malate | cytoplasm | - | FUM1 | -
malate dehydrogenase | (S)-malate + NAD <=> H+ + NADH + oxaloacetate | cytoplasm | - | MDH1 | -
citrate synthase | acetyl-CoA + H2O + oxaloacetate => citrate + CoA + H+ | cytoplasm | - | CIT1 or CIT3 | -
citrate to cis-aconitate(3-) | citrate <=> cis-aconitate + H2O | cytoplasm | - | ACO1 | -
isocitrate dehydrogenase | isocitrate + NADP(+) => 2-oxoglutarate + CO2 + NADPH | cytoplasm | - | IDP1 | -

Genes: ACO1, CIT1, CIT3, CIT2, FUM1, FRD1, IDH1, IDH2, MDH1, MDH2, MDH3, KGD2, LPD1, KGD1, KGD4, SDH4, SDH9, SDH3, SDH2, SDH1, SHH4, LSC2, LSC1, IDP1